A KEGG organism pathway
Organism: Staphylococcus aureus subsp. aureus COL (MRSA) (Prokaryotes > Bacteria > Bacilli > Staphylococcus)
Derived from the reference map by orthology, which does not show that the pathway is active here.

Reaction sequence 1:
1) L-Glutamyl-tRNA(Glu) => (S)-4-Amino-5-oxopentanoate. L-Glutamyl-tRNA(Glu) + NADPH + H+ <=> (S)-4-Amino-5-oxopentanoate + tRNA(Glu) + NADP+ (R04109, EC 1.2.1.70). Catalysed by glutamyl-tRNA reductase: hemA (SACOL1719).
2) (S)-4-Amino-5-oxopentanoate => 5-Aminolevulinate. 5-Aminolevulinate <=> (S)-4-Amino-5-oxopentanoate (R02272, EC 5.4.3.8). Catalysed by glutamate-1-semialdehyde 2,1-aminomutase: hemL2 (SACOL1922), hemL1 (SACOL1714).
3) 5-Aminolevulinate => Porphobilinogen. 2 5-Aminolevulinate <=> Porphobilinogen + 2 H2O (R00036, EC 4.2.1.24). Catalysed by porphobilinogen synthase: hemB (SACOL1715).
4) Porphobilinogen => Hydroxymethylbilane. 4 Porphobilinogen + H2O <=> Hydroxymethylbilane + 4 Ammonia (R00084, EC 2.5.1.61). Catalysed by hydroxymethylbilane synthase: hemC (SACOL1717).
5) Hydroxymethylbilane => Uroporphyrinogen III. Hydroxymethylbilane <=> Uroporphyrinogen III + H2O (R03165, EC 4.2.1.75). Catalysed by uroporphyrinogen-III synthase: hemD (SACOL1716).
6) Uroporphyrinogen III => Coproporphyrinogen III. Uroporphyrinogen III <=> Coproporphyrinogen III + 4 CO2 (R03197, EC 4.1.1.37). Catalysed by uroporphyrinogen decarboxylase: hemE (SACOL1889).
7) Coproporphyrinogen III => Coproporphyrin III. Coproporphyrinogen III + 3 Oxygen <=> Coproporphyrin III + 3 Hydrogen peroxide (R04178, EC 1.3.3.15). Catalysed by protoporphyrinogen/coproporphyrinogen III oxidase: hemG (SACOL1887).
8) Coproporphyrin III => Fe-coproporphyrin III. Fe-coproporphyrin III + 2 H+ <=> Coproporphyrin III + Fe2+ (R11329, EC 4.99.1.9). Catalysed by protoporphyrin/coproporphyrin ferrochelatase: hemH (SACOL1888).
9) Fe-coproporphyrin III => Heme. Fe-coproporphyrin III + 2 Hydrogen peroxide <=> Heme + 2 CO2 + 4 H2O (R11522, EC 1.3.98.5). Catalysed by hydrogen peroxide-dependent heme synthase: SACOL0633.

Reaction sequence 2 (genes listed for only part of it):
1) L-Glutamate => L-Glutamyl-tRNA(Glu). Reaction R05578. No gene is listed for this step.
2) L-Glutamyl-tRNA(Glu) => (S)-4-Amino-5-oxopentanoate. Reaction R04109 (hemA), as in step 1 of reaction sequence 1.
3) (S)-4-Amino-5-oxopentanoate => 5-Aminolevulinate. Reaction R02272 (hemL2, hemL1), as in step 2 of reaction sequence 1.
4) 5-Aminolevulinate => Porphobilinogen. Reaction R00036 (hemB), as in step 3 of reaction sequence 1.
5) Porphobilinogen => Hydroxymethylbilane. Reaction R00084 (hemC), as in step 4 of reaction sequence 1.
6) Hydroxymethylbilane => Uroporphyrinogen III. Reaction R03165 (hemD), as in step 5 of reaction sequence 1.
7) Uroporphyrinogen III => Coproporphyrinogen III. Reaction R03197 (hemE), as in step 6 of reaction sequence 1.
8) Coproporphyrinogen III => Protoporphyrinogen IX. Reaction R03220 or R06895. No gene is listed for this step.
9) Protoporphyrinogen IX => Protoporphyrin. Protoporphyrinogen IX + 3 Oxygen <=> Protoporphyrin + 3 Hydrogen peroxide (R03222, EC 1.3.3.4). Catalysed by protoporphyrinogen/coproporphyrinogen III oxidase: hemG.
10) Protoporphyrin => Heme. Protoporphyrin + Fe2+ <=> Heme + 2 H+ (R00310, EC 4.98.1.1). Catalysed by protoporphyrin/coproporphyrin ferrochelatase: hemH.

Reaction sequence 3 (genes listed for only part of it):
1) L-Glutamyl-tRNA(Glu) => (S)-4-Amino-5-oxopentanoate. Reaction R04109 (hemA), as in step 1 of reaction sequence 1.
2) (S)-4-Amino-5-oxopentanoate => 5-Aminolevulinate. Reaction R02272 (hemL2, hemL1), as in step 2 of reaction sequence 1.
3) 5-Aminolevulinate => Porphobilinogen. Reaction R00036 (hemB), as in step 3 of reaction sequence 1.
4) Porphobilinogen => Hydroxymethylbilane. Reaction R00084 (hemC), as in step 4 of reaction sequence 1.
5) Hydroxymethylbilane => Uroporphyrinogen III. Reaction R03165 (hemD), as in step 5 of reaction sequence 1.
6) Uroporphyrinogen III => Precorrin 2. 2 S-Adenosyl-L-methionine + Uroporphyrinogen III <=> 2 S-Adenosyl-L-homocysteine + Precorrin 2 (R03194, EC 2.1.1.107). Catalysed by uroporphyrin-III C-methyltransferase: SACOL2396.
7) Precorrin 2 => Sirohydrochlorin. Precorrin 2 + NAD+ <=> Sirohydrochlorin + NADH + H+ (R03947, EC 1.3.1.76). Catalysed by precorrin-2 dehydrogenase: SACOL2638.
8) Sirohydrochlorin => Siroheme. Reaction R02864. No gene is listed for this step.

Further reactions:
- Uroporphyrinogen I => Coproporphyrinogen I. Uroporphyrinogen I <=> Coproporphyrinogen I + 4 CO2 (R04972, EC 4.1.1.37). Catalysed by uroporphyrinogen decarboxylase: hemE.
- Heme => Heme O. Heme + H2O + trans,trans-Farnesyl diphosphate <=> Heme O + Diphosphate (R07411, EC 2.5.1.141). Catalysed by heme o synthase: ctaB (SACOL1125).
- Heme O => Heme A. Heme O + H2O + 2 Acceptor <=> Heme A + 2 Reduced acceptor (R07412, EC 1.17.99.9). Catalysed by heme a synthase: ctaA (SACOL1124).
- Heme => 5-Oxo-delta-bilirubin + Fe2+. Heme + 5 Reduced acceptor + 4 Oxygen <=> 5-Oxo-delta-bilirubin + Fe2+ + Formaldehyde + 5 Acceptor + 4 H2O (R10468, EC 1.14.99.48). Catalysed by heme oxygenase (staphylobilin-producing): SACOL0152, SACOL1146.

The pathway described above: Porphyrin metabolism - Staphylococcus aureus subsp. aureus COL (MRSA)
KEGG pathway sac00860
Class: Metabolism > Metabolism of cofactors and vitamins

Modules complete in this genome:
- Heme biosynthesis, bacteria, glutamyl-tRNA => coproporphyrin III => heme (M00926)
